One subsystem of Hyphomicrobium-nitrativorans (paromita98/RECONSTRUCTION-OF-GENOME-SCALE-METABOLIC-MODEL), a genome-scale metabolic model of Hyphomicrobium nitrativorans: 3 reactions and 1 gene.

reaction | equation | compartment | EC | gene rule | PMID
Fe2+:NAD+ oxidoreductase | 2 fe3 + NADH → H+ + 2 Fe2+ + NAD | cytosol | 1.16.1.7 | - | -
Superoxide:superoxide oxidoreductase | 2 H+ + 2 O2- → H2O2 + O2 | cytosol | 1.15.1.1 | NC_022997_1_1612416_1611808 | -
L-methionine:2-oxo-acid aminotransferase | L-Methionine + 2-Oxo acid ⇌ H+ + 4-methylthio 2-oxobutyrate + L-Amino acid | cytosol | 2.6.1.88 | - | -

Subsystem: ethylene biosynthesis III (microbes)